Parabacteroides_sp__ASF519_SEED_model (gregmedlock/bagm): Histidine metabolism
Organism: Parabacteroides sp. ASF519
15 reactions and 15 genes.
The model file names no subsystems; reactions are grouped by the subsystem or pathway that their identifiers have in BiGG, VMH, KEGG or MetaCyc, so a group may be only a fragment of its pathway.

- 2-Oxoglutarate + L-histidinol-phosphate <-> L-Glutamate + imidazole acetol-phosphate in the cytosol_0. 5-Amino-2-oxopentanoate:2-oxoglutarate aminotransferase (EC 2.6.1.9), encoded by unknown gene and fig|1235803.3.peg.4617.
- L-Glutamate + Formamide -> H2O + N-Formimino-L-glutamate in the cytosol_0. N-Formimino-L-glutamate formiminohydrolase (EC 3.5.3.8), encoded by fig|1235803.3.peg.3695.
- L-Glutamate + 5-Formiminotetrahydrofolate <-> Tetrahydrofolate + N-Formimino-L-glutamate in the cytosol_0. 5-Formiminotetrahydrofolate:L-glutamate N-formiminotransferase (EC 2.1.2.5), encoded by fig|1235803.3.peg.2893 or fig|1235803.3.peg.4440.
- H2O + L-histidinol-phosphate -> Phosphate + L-Histidinol in the cytosol_0. L-Histidinol-phosphate phosphohydrolase (EC 3.1.3.15), encoded by fig|1235803.3.peg.4489 or fig|1235803.3.peg.4618.
- NAD + L-Histidinol <-> NADH + H+ + L-Histidinal in the cytosol_0. L-Histidinol:NAD+ oxidoreductase (EC 1.1.1.23), encoded by fig|1235803.3.peg.4616 or fig|1235803.3.peg.4616.
- H2O + NAD + L-Histidinal -> NADH + 2 H+ + L-Histidine in the cytosol_0. L-Histidinal:NAD+ oxidoreductase (EC 1.1.1.23), encoded by fig|1235803.3.peg.4616 or fig|1235803.3.peg.4616.
- L-Histidine -> NH3 + Urocanate in the cytosol_0. L histidine ammonia lyase urocanate forming (EC 4.3.1.3), encoded by fig|1235803.3.peg.2896.
- H+ + 4-Imidazolone-5-propanoate <-> H2O + Urocanate in the cytosol_0. 4,5-Dihydro-4-oxo-5-imidazolepropanoate hydro-lyase (EC 4.2.1.49), encoded by fig|1235803.3.peg.2892.
- H2O + H+ + 4-Imidazolone-5-propanoate -> N-Formimino-L-glutamate in the cytosol_0. 4-imidazolone-5-propanoate amidohydrolase (EC 3.5.2.7), encoded by fig|1235803.3.peg.2894 or fig|1235803.3.peg.2417 or fig|1235803.3.peg.439.
- ATP + PRPP -> Phosphoribosyl-ATP + PPi + H+ in the cytosol_0. 1 5 phospho D ribosyl ATP diphosphate phospho alpha D ribosyl transferase (EC 2.4.2.17), encoded by unknown gene.
- H2O + Phosphoribosyl-ATP -> PPi + 2 H+ + Phosphoribosyl-AMP in the cytosol_0. Phosphoribosyl-ATP pyrophosphohydrolase (EC 3.6.1.31), encoded by fig|1235803.3.peg.3549 and fig|1235803.3.peg.3549.
- H2O + Phosphoribosyl-AMP <-> phosphoribosylformiminoaicar-phosphate in the cytosol_0. 1-(5-phospho-D-ribosyl)-AMP 1,6-hydrolase (EC 3.5.4.19), encoded by fig|1235803.3.peg.3549 and fig|1235803.3.peg.3549.
- H+ + phosphoribosylformiminoaicar-phosphate <-> phosphoribulosylformimino-AICAR-phosphate in the cytosol_0. N 5 Phospho D ribosylformimino 5 amino 1 5 phospho D ribosyl 4 imidazolecarboxamide ketol isomerase (EC 5.3.1.16), encoded by fig|1235803.3.peg.3547.
- L-Glutamine + phosphoribulosylformimino-AICAR-phosphate -> L-Glutamate + 2 H+ + D-erythro-imidazol-glycerol-phosphate + AICAR in the cytosol_0. Imidazole-glycerol-3-phosphate synthase (EC 2.4.2.-, 4.1.3.-, 4.3.2.10), encoded by fig|1235803.3.peg.3548 and unknown gene.
- D-erythro-imidazol-glycerol-phosphate -> H2O + imidazole acetol-phosphate in the cytosol_0. D-erythro-1-(Imidazol-4-yl)glycerol 3-phosphate hydro-lyase (EC 4.2.1.19), encoded by fig|1235803.3.peg.4618.